2016_01_18_meoh_models (marichards/methanococcus): Coenzyme B Biosynthesis
Organism: an organism or community that the file does not name
17 reactions and 4 genes.

1. alpha-ketoglutarate:CoA ligase, EC 4.1.3.-
   Acetyl-CoA + 2-Oxoglutarate <-> H+ + CoA + trans-homoaconitate  (cytosol)
   Genes: mmp0153

2. trans-homoaconitate hydrolase
   H2O + trans-homoaconitate <-> S-homocitrate  (cytosol)

3. (S)-homocitrate dehydratase
   S-homocitrate <-> H2O + cis-Homoaconitate  (cytosol)

4. cis-homoaconitate hydrolase
   H2O + cis-Homoaconitate <-> threo-isohomocitrate  (cytosol)
   Genes: mmp1480 and mmp0381

5. threo-isohomocitrate dehydrogenase
   NAD + threo-isohomocitrate <-> CO2 + NADH + 2-oxohexanedioic acid  (cytosol)
   Genes: mmp0880

6. alpha-ketoadipate:CoA ligase
   Acetyl-CoA + H2O + 2-oxohexanedioic acid <-> H+ + CoA + (R)-(homo)2citrate  (cytosol)
   Genes: mmp0153

7. (R)-(homo)2citrate dehydratase, EC 4.2.1.114
   (R)-(homo)2citrate <-> H2O + cis-(homo)2aconitate  (cytosol)
   Genes: mmp1480 and mmp0381

8. cis-(homo)2aconitate hydrolase, EC 4.2.1.114
   H2O + cis-(homo)2aconitate <-> (-)threo-iso(homo)2citrate  (cytosol)
   Genes: mmp1480 and mmp0381

9. threo-iso(homo)2citrate dehydrogenase
   NAD + (-)threo-iso(homo)2citrate <-> CO2 + NADH + 2-oxoheptanedioic acid  (cytosol)
   Genes: mmp0880

10. alpha-ketopimelate:CoA ligase
   Acetyl-CoA + H2O + 2-oxoheptanedioic acid <-> H+ + CoA + (R)-(homo)3citrate  (cytosol)
   Genes: mmp0153

11. (R)-(homo)3citrate dehydratase, EC 4.2.1.114
   (R)-(homo)3citrate <-> H2O + cis-(homo)3aconitate  (cytosol)
   Genes: mmp1480 and mmp0381

12. cis-(homo)3aconitate hydrolase, EC 4.2.1.114
   H2O + cis-(homo)3aconitate <-> (-)threo-iso(homo)3citrate  (cytosol)
   Genes: mmp1480 and mmp0381

13. threo-iso(homo)3citrate dehydrogenase
   NAD + (-)threo-iso(homo)3citrate <-> CO2 + NADH + 2-Oxosuberate  (cytosol)
   Genes: mmp0880

14. rxn11855
   H+ + 2-Oxosuberate <-> CO2 + 7-oxoheptanoic acid  (cytosol)

15. 7-mercaptoheptanoate synthase
   H+ + NADH + L-Cysteine + 7-oxoheptanoic acid <-> NAD + L-Serine + 7-mercaptoheptanoic acid  (cytosol)

16. 7-mercaptoheptanoylthreonine synthase
   L-Threonine + ATP + 7-mercaptoheptanoic acid <-> H+ + Phosphate + ADP + 7-mercaptoheptanoylthreonine  (cytosol)

17. Coenzyme B synthase, EC 2.7.1.-
   ATP + 7-mercaptoheptanoylthreonine <-> ADP + HTP  (cytosol)